One subsystem of Lahtvee2016 - Automatically generated model for S. cerevisiae - temp38_2 (BioModels MODEL1511100029), a genome-scale metabolic model of Saccharomyces cerevisiae: 3 reactions.

1. Riboflavin kinase, EC 2.7.1.26
   ATP + riboflavin → ADP + FMN  (cytosol)

2. Acid phosphatase PHO11, EC 3.1.3.2
   FMN + H2O → riboflavin + phosphate  (cytosol)

3. FAD synthetase, EC 2.7.7.2
   ATP + FMN → diphosphate + FAD  (cytosol)

Subsystem: Riboflavin metabolism